Nucleotide excision repair - Aeromonas sp. ASNIH5
KEGG pathway aes03420
Organism: Aeromonas sp. ASNIH5 (Prokaryotes > Bacteria > other Gammaproteobacteria > Aeromonas)
Derived from the reference map by orthology, which does not show that the pathway is active here.
Only part of this genome's gene assignments is listed here.
Class: Genetic Information Processing > Replication and repair

[Genes]
- ligA (C2U30_20735): DNA ligase [K01972; EC 6.5.1.2]
- C2U30_15385: DNA helicase II [K03657; EC 5.6.2.4]
- uvrC (C2U30_00290): excinuclease ABC subunit C [K03703]
- C2U30_03970: transcription-repair coupling factor [K03723; EC 5.6.2.4]
